purine ribonucleosides degradation in an organism or community that the file does not name
Subsystem of filtered-Reactions.tbl (DriesClose/Validation-PaRMMoSaHN), a genome-scale metabolic model of an organism or community that the file does not name. It holds 14 reactions and 5 genes.

1. Adenosine:phosphate alpha-D-ribosyltransferase (rxn01138_c0), EC 2.4.2.1
   Phosphate + Adenosine <=> Adenine + Ribose 1-phosphate  (cytosol)
   Genes: OCPOBL_15865
   KEGG R01561; MetaNetX MNXR103343

2. Deoxyadenosine:orthophosphate ribosyltransferase (rxn01859_c0), EC 2.4.2.1
   Phosphate + Deoxyadenosine <=> Adenine + deoxyribose-1-phosphate  (cytosol)
   Genes: OCPOBL_15865
   KEGG R02557; MetaNetX MNXR103344

3. Deoxyguanosine:orthophosphate ribosyltransferase (rxn01446_c0), EC 2.4.2.1
   Phosphate + Deoxyguanosine <=> Guanine + deoxyribose-1-phosphate  (cytosol)
   Genes: OCPOBL_15865
   KEGG R01969; MetaNetX MNXR103346

4. guanosine:phosphate alpha-D-ribosyltransferase (rxn01548_c0), EC 2.4.2.1
   Phosphate + Guanosine <=> Ribose 1-phosphate + Guanine  (cytosol)
   Genes: OCPOBL_15865
   KEGG R02147; MetaNetX MNXR103345

5. D-Ribose 1,5-phosphomutase (rxn00778_c0), EC 5.4.2.7, 2.7.5.6
   Ribose 1-phosphate <=> ribose-5-phosphate  (cytosol)
   Genes: OCPOBL_01115 or OCPOBL_11070 or OCPOBL_15870 or OCPOBL_27330
   MetaNetX MNXR106810

6. inosine:phosphate alpha-D-ribosyltransferase (rxn01358_c0), EC 2.4.2.1
   Phosphate + Inosine <=> Ribose 1-phosphate + HYXN  (cytosol)
   Genes: OCPOBL_15865
   KEGG R01863; MetaNetX MNXR103347

7. Deoxyinosine:orthophosphate ribosyltransferase (rxn01985_c0), EC 2.4.2.1
   Phosphate + Deoxyinosine <=> HYXN + deoxyribose-1-phosphate  (cytosol)
   Genes: OCPOBL_15865
   KEGG R02748; MetaNetX MNXR103348

8. deoxyuridine:orthophosphate 2-deoxy-D-ribosyltransferase (rxn01799_c0), EC 2.4.2.1
   Phosphate + Deoxyuridine <=> Uracil + deoxyribose-1-phosphate  (cytosol)
   Genes: OCPOBL_15865
   KEGG R02484; MetaNetX MNXR97818

9. 2-Deoxy-D-ribose 1-phosphate 1,5-phosphomutase (rxn01986_c0), EC 5.4.2.7, 2.7.5.6
   deoxyribose-1-phosphate <=> deoxyribose-5-phosphate  (cytosol)
   Genes: OCPOBL_01115 or OCPOBL_11070 or OCPOBL_15870
   KEGG R02749; MetaNetX MNXR103116

10. purine-nucleoside:phosphate ribosyltransferase (rxn01684_c0), EC 2.4.2.1
   Phosphate + Nebularine <=> Ribose 1-phosphate + Purine  (cytosol)
   Genes: OCPOBL_15865
   KEGG R08368; MetaNetX MNXR103350

11. D-Ribose 1,5-phosphomutase (rxn15115_c0), EC 5.4.2.7, 2.7.5.6
   Ribose 1-phosphate <=> alpha-D-Ribose 5-phosphate  (cytosol)
   Genes: OCPOBL_01115 or OCPOBL_11070 or OCPOBL_15870 or OCPOBL_27330

12. N-Ribosylnicotinamide:orthophosphate ribosyltransferase (rxn01646_c0), EC 2.4.2.1
   Phosphate + N-Ribosylnicotinamide => H+ + Ribose 1-phosphate + Nicotinamide  (cytosol)
   Genes: OCPOBL_15865
   KEGG R02294; MetaNetX MNXR103048

13. Nicotinate D-ribonucleoside:orthophosphate ribosyltransferase (rxn01647_c0), EC 2.4.2.1
   Phosphate + Nicotinate D-ribonucleoside => H+ + Ribose 1-phosphate + Niacin  (cytosol)
   Genes: OCPOBL_15865
   KEGG R02295; MetaNetX MNXR102011

14. Xanthosine:orthophosphate ribosyltransferase (rxn01649_c0), EC 2.4.2.1
   Phosphate + Xanthosine => Ribose 1-phosphate + XAN  (cytosol)
   Genes: OCPOBL_15865
   KEGG R02297; MetaNetX MNXR103349

Genes: OCPOBL_01115, OCPOBL_11070, OCPOBL_15870, OCPOBL_27330, OCPOBL_15865